AGORA2 Streptococcus pneumoniae SPN034183: Purine catabolism
Organism: Streptococcus pneumoniae SPN034183
7 reactions and 6 genes.

1. 5aizc decarboxylase (5AIZCDC), EC 4.1.1.21
   5-amino-1-(5-phospho-D-ribosyl)imidazole-4-carboxylate + H+ => 5-amino-1-(5-phospho-D-ribosyl)imidazole + CO2  (cytosol)
   Genes: (SPN034183_RS00535 and SPN034183_RS00530) or SPN034183_RS00535 or SPN034183_RS00530

2. Purine-Nucleoside Phosphorylase (Deoxyadenosine) (PUNP2), EC 2.4.2.1
   2-deoxyadenosine + phosphate <=> 2-Deoxy-D-ribose 1-phosphate + Adenine  (cytosol)
   Genes: SPN034183_RS04020 or SPN034183_RS04000

3. Purine-Nucleoside Phosphorylase (Deoxyguanosine) (PUNP4), EC 2.4.2.1, 2.4.2.4
   Deoxyguanosine + phosphate <=> 2-Deoxy-D-ribose 1-phosphate + Guanine  (cytosol)
   Genes: SPN034183_RS04020 or SPN034183_RS04000

4. Purine-Nucleoside Phosphorylase (Deoxyinosine) (PUNP6), EC 2.4.2.1, 2.4.2.4
   Deoxyinosine + phosphate <=> 2-Deoxy-D-ribose 1-phosphate + Hypoxanthine  (cytosol)
   Genes: SPN034183_RS04000 or SPN034183_RS04020

5. Purine-Nucleoside Phosphorylase (Inosine) (PUNP5), EC 2.4.2.1, 2.4.2.15
   Inosine + phosphate <=> Hypoxanthine + alpha-D-Ribose 1-phosphate  (cytosol)
   Genes: SPN034183_RS04020 or SPN034183_RS04000

6. Purine-Nucleoside Phosphorylase (Guanosine) (PUNP3), EC 2.4.2.1, 2.4.2.15
   Guanosine + phosphate <=> Guanine + alpha-D-Ribose 1-phosphate  (cytosol)
   Genes: SPN034183_RS04000 or SPN034183_RS04020

7. xanthine phosphoribosyltransferase (XPPT), EC 2.4.2.22, 2.4.2.8
   5-Phospho-alpha-D-ribose 1-diphosphate + Xanthine => Diphosphate + Xanthosine 5-phosphate  (cytosol)
   Genes: SPN034183_RS00060 or SPN034183_RS08810

Genes: SPN034183_RS00535, SPN034183_RS00530, SPN034183_RS04020, SPN034183_RS04000, SPN034183_RS00060, SPN034183_RS08810